NT5014 (franciscozorrilla/melanie_screen_GEMs): Cysteine Metabolism
Organism: an organism or community that the file does not name
11 reactions and 19 genes.
The model file names no subsystems; reactions are grouped by the subsystem or pathway that their identifiers have in BiGG, VMH, KEGG or MetaCyc, so a group may be only a fragment of its pathway.

- Cys-Gly + H2O -> L-Cysteine + Glycine in the cytosol. Alanyl aminopeptidase (cys-gly) (EC 3.4.13.18), encoded by NZ_DS499577_1_172.
- O-Acetyl-L-serine + Reduced thioredoxin + Thiosulfate <-> Acetate + L-Cysteine + H+ + Sulfite + Oxidized thioredoxin in the cytosol. Cysteine synthase  Thiosulfate (EC 2.5.1.47, 2.5.1.49, 4.2.99.8), no gene assigned.
- L-Cysteine + H2O -> Hydrogen sulfide + Ammonium + Pyruvate in the cytosol. Cysteine Desulfhydrase (EC 4.4.1.8), encoded by NZ_DS499579_1_282.
- O-Acetyl-L-serine + Hydrogen sulfide -> Acetate + L-Cysteine + H+ in the cytosol. Cysteine synthase (EC 2.5.1.65), encoded by NZ_DS499581_1_12.
- 2-Oxoglutarate + L-Cysteine <-> L-Glutamate + Mercaptopyruvate in the cytosol. Cysteine transaminase (EC 2.6.1.3), encoded by NZ_DS499577_1_240.
- ATP + GTP + H2O + Sulfate -> Adenosine 5'-phosphosulfate + GDP + Phosphate + Diphosphate in the cytosol. Sulfate adenyltransferase (EC 2.7.7.4), encoded by NZ_DS499577_1_460 or NZ_DS499580_1_343 or NZ_DS499581_1_69.
- Adenosine 5'-phosphosulfate + ATP -> ADP + H+ + 3'-Phosphoadenylyl sulfate in the cytosol. Adenylyl-sulfate kinase (EC 2.7.1.25), encoded by NZ_DS499579_1_188.
- 3'-Phosphoadenylyl sulfate + Reduced thioredoxin -> 2 H+ + Adenosine 3',5'-bisphosphate + Sulfite + Oxidized thioredoxin in the cytosol. Phosphoadenylyl-sulfate reductase (thioredoxin) (EC 1.8.4.8), encoded by NZ_DS499577_1_1095 or NZ_DS499577_1_419 or NZ_DS499577_1_614 or NZ_DS499577_1_953 or NZ_DS499579_1_140.
- H2O + Adenosine 3',5'-bisphosphate -> AMP + Phosphate in the cytosol. 3',5'-bisphosphate nucleotidase (EC 3.1.3.7), encoded by NZ_DS499579_1_43 or NZ_DS499581_1_58.
- Acetyl-CoA + L-Serine <-> O-Acetyl-L-serine + CoA in the cytosol. Serine O-acetyltransferase (EC 2.3.1.30), encoded by NZ_DS499577_1_20 or NZ_DS499577_1_218 or NZ_DS499579_1_61.
- O-Acetyl-L-serine + Thiosulfate -> Acetate + S-Sulfo-L-cysteine in the cytosol. O-acetyl-L-serine sulfhydrylase (EC 2.5.1.47), encoded by NZ_DS499577_1_476.